Exchange and demand reactions in Haemophilus haemolyticus
Subsystem of 726.440 (emmamglass/Bacterial_Pathogens_GENRE_Database), a genome-scale metabolic model of Haemophilus haemolyticus. It holds 43 reactions.

Boundary reactions, extracellular, both ways: Mg; Na+; K+; Nitrite; hexacosanoate; L-Histidine; LL-2,6-Diaminopimelate; Episterol; Ca2+; Co3+; TPP; Mn2+; Dethiobiotin; H+; mql7; Phosphate; H2O; L-Alanine; L-Arginine; L-Asparagine; L-Aspartate; L-Cysteine; L-Glutamine; L-Glutamate; Glycine; L-Isoleucine; L-Leucine; L-Lysine; L-Methionine; L-Phenylalanine; L-Proline; L-Serine; L-Threonine; L-Tryptophan; L-Tyrosine; L-Valine; D-Glucose; Co2+; Fe2+; Cl-; Histidine; O2.
Boundary reactions, cytosol, leaves the system: Biomass.